Cardiolipin Biosynthesis CL(i-12:0/18:2(9Z,11Z)/25:0/a-25:0) (SMP0702460)

Organism: Rattus norvegicus
Category: Metabolite Pathway / Metabolic
Propagated by homology from SMP0242135

Description:
Cardiolipin (CL) is an important component of the inner mitochondrial membrane where it constitutes about 20% of the total lipid composition. It is essential for the optimal function of numerous enzymes that are involved in mitochondrial energy metabolism (Wikipedia). Cardiolipin biosynthesis occurs mainly in the mitochondria, but there also exists an alternative synthesis route for CDP-diacylglycerol that takes place in the endoplasmic reticulum. This second route may supplement this pathway. All membrane-localized enzymes are coloured dark green in the image. First, dihydroxyacetone phosphate (or glycerone phosphate) from glycolysis is used by the cytosolic enzyme glycerol-3-phosphate dehydrogenase [NAD(+)] to synthesize sn-glycerol 3-phosphate. Second, the mitochondrial outer membrane enzyme glycerol-3-phosphate acyltransferase esterifies an acyl-group to the sn-1 position of sn-glycerol 3-phosphate to form 1-acyl-sn-glycerol 3-phosphate (lysophosphatidic acid or LPA). Third, the enzyme 1-acyl-sn-glycerol-3-phosphate acyltransferase converts LPA into phosphatidic acid (PA or 1,2-diacyl-sn-glycerol 3-phosphate) by esterifying an acyl-group to the sn-2 position of the glycerol backbone. PA is then transferred to the inner mitochondrial membrane to continue cardiolipin synthesis. Fourth, magnesium-dependent phosphatidate cytidylyltransferase catalyzes the conversion of PA into CDP-diacylglycerol. Fifth, CDP-diacylglycerol--glycerol-3-phosphate 3-phosphatidyltransferase synthesizes phosphatidylglycerophosphate (PGP). Sixth, phosphatidylglycerophosphatase and protein-tyrosine phosphatase dephosphorylates PGP to form phosphatidylglycerol (PG). Last, cardiolipin synthase catalyzes the synthesis of cardiolipin by transferring a phosphatidyl group from a second CDP-diacylglycerol to PG. It requires a divalent metal cation cofactor.

References:
PMID 15057822, PMID 22673903, PMID 15489334, PMID 15632090